AGORA2 Bacteroides acidifaciens JCM 10556: Glycerophospholipid metabolism
Organism: Bacteroides acidifaciens JCM 10556
91 reactions and 16 genes.

1. 1-tetradecanoyl-sn-glycerol 3-phosphate O-acyltransferase (n-C12:0) (AGPAT120), EC 2.3.1.51
   1-acyl-sn-glycerol 3-phosphate(2-) + Dodecanoyl-ACP (n-C12:0ACP) => acyl carrier protein + 1,2-didodecanoyl-sn-glycerol 3-phosphate  (cytosol)
   Genes: Bacteroides_acidifaciens_JCM_10556__.RAST.CDS.2403

2. 2-methylbutanoyl-CoA[acyl-carrier-protein] transferase (2MBCOATA), EC 2.3.1.180
   2-methylbutanoyl-CoA(4-) + acyl carrier protein <=> 2-methylbutanoyl-ACP,2-methylbutyryl-ACP + Coenzyme A  (cytosol)
   Genes: Bacteroides_acidifaciens_JCM_10556__.RAST.CDS.2681

3. 14-methyl-hexa-decanoyl-ACP[acyl-carrier-protein] transferase (AIHPDCOATA), EC 2.3.1.180
   14-methyl-hexa-decanoyl-ACP + Coenzyme A <=> acyl carrier protein + fa12coa,Anteiso-C17:0 CoA Anteisoheptadecanoyl-CoA  (cytosol)
   Genes: Bacteroides_acidifaciens_JCM_10556__.RAST.CDS.2681

4. 12-methyl-tetra-decanoyl-ACP[acyl-carrier-protein] transferase (AIPDCOATA), EC 2.3.1.180
   12-methyl-tetra-decanoyl-ACP + Coenzyme A <=> acyl carrier protein + fa4coa,Anteiso-C15:0 CoA Anteisopentadecanoyl-CoA  (cytosol)
   Genes: Bacteroides_acidifaciens_JCM_10556__.RAST.CDS.2681

5. 2-methylpropionyl-CoA[acyl-carrier-protein] transferase (IBCOATA), EC 2.3.1.180
   acyl carrier protein + isobutyryl-CoA(4-) <=> 2-methylpropionyl-ACP,isobutyryl-ACP + Coenzyme A  (cytosol)
   Genes: Bacteroides_acidifaciens_JCM_10556__.RAST.CDS.2681

6. 14-methyl-pentadecanoyl-ACP[acyl-carrier-protein] transferase (IHDCOATA), EC 2.3.1.180
   14-methyl-pentadecanoyl-ACP + Coenzyme A <=> acyl carrier protein + fa6coa,Iso-C16:0 CoA Isohexadecanoyl-CoA  (cytosol)
   Genes: Bacteroides_acidifaciens_JCM_10556__.RAST.CDS.2681

7. 15-methyl-hexa-decanoyl-ACP[acyl-carrier-protein] transferase (IHPDCOATA), EC 2.3.1.180
   15-methyl-hexa-decanoyl-ACP + Coenzyme A <=> acyl carrier protein + fa11coa, Iso-C17:0 CoA Isoheptadecanoyl-CoA  (cytosol)
   Genes: Bacteroides_acidifaciens_JCM_10556__.RAST.CDS.2681

8. 13-methyl-tetra-decanoyl-ACP[acyl-carrier-protein] transferase (IPDCOATA), EC 2.3.1.180
   13-methyl-tetra-decanoyl-ACP + Coenzyme A <=> acyl carrier protein + fa3coa,Iso-C15:0 CoA Isopentadecanoyl-CoA  (cytosol)
   Genes: Bacteroides_acidifaciens_JCM_10556__.RAST.CDS.2681

9. 12-methyl-tridecanoyl-ACP[acyl-carrier-protein] transferase (ITDCOATA), EC 2.3.1.180
   12-methyl-tridecanoyl-ACP + Coenzyme A <=> acyl carrier protein + fa1coa,Iso-C14:0 CoA Isotetradecanoyl-CoA  (cytosol)
   Genes: Bacteroides_acidifaciens_JCM_10556__.RAST.CDS.2681

10. 3-methylbutanoyl-CoA[acyl-carrier-protein] transferase (IVCOATA), EC 2.3.1.180
   acyl carrier protein + Isovaleryl-CoA <=> 3-methylbutanoyl-ACP,isovaleryl-ACP + Coenzyme A  (cytosol)
   Genes: Bacteroides_acidifaciens_JCM_10556__.RAST.CDS.2681

11. hexadecanoyl-ACP[acyl-carrier-protein] transferase (PMTCOATA), EC 2.3.1.180
   Coenzyme A + Palmitoyl-ACP (n-C16:0ACP) <=> acyl carrier protein + Palmitoyl-CoA (n-C16:0CoA)  (cytosol)
   Genes: Bacteroides_acidifaciens_JCM_10556__.RAST.CDS.2681

12. stearyl-ACP[acyl-carrier-protein] transferase (STCOATA), EC 2.3.1.180
   Coenzyme A + Octadecanoyl-ACP (n-C18:0ACP) <=> acyl carrier protein + Stearoyl-CoA (n-C18:0CoA)  (cytosol)
   Genes: Bacteroides_acidifaciens_JCM_10556__.RAST.CDS.2681

13. tetradecanoyl-ACP[acyl-carrier-protein] transferase (TDCOATA), EC 2.3.1.180
   Coenzyme A + Myristoyl-ACP (n-C14:0ACP) <=> acyl carrier protein + Tetradecanoyl-CoA (n-C14:0CoA)  (cytosol)
   Genes: Bacteroides_acidifaciens_JCM_10556__.RAST.CDS.2681

14. myristoyl-1-acylglycerol-3-phosphate O-acyltransferase (ACOAAGPAT140), EC 2.3.1.51
   1-tetradecanoyl-sn-glycerol 3-phosphate + Tetradecanoyl-CoA (n-C14:0CoA) => Coenzyme A + 1,2-ditetradecanoyl-sn-glycerol 3-phosphate  (cytosol)
   Genes: Bacteroides_acidifaciens_JCM_10556__.RAST.CDS.2403

15. CDP-diacylglycerol synthetase (n-C14:0) (DASYN140), EC 2.7.7.41
   CTP + proton + 1,2-ditetradecanoyl-sn-glycerol 3-phosphate => CDP-1,2-ditetradecanoylglycerol + Diphosphate  (cytosol)
   Genes: Bacteroides_acidifaciens_JCM_10556__.RAST.CDS.2936

16. Phosphatidylserine syntase (n-C14:0) (PSSA140), EC 2.7.8.8
   CDP-1,2-ditetradecanoylglycerol + L-serine => CMP + proton + phosphatidylserine (ditetradecanoyl, n-C14:0)  (cytosol)
   Genes: Bacteroides_acidifaciens_JCM_10556__.RAST.CDS.3679

17. Phosphatidylserine decarboxylase (n-C14:0) (PSD140), EC 4.1.1.65
   proton + phosphatidylserine (ditetradecanoyl, n-C14:0) => Carbon dioxide + phosphatidylethanolamine (ditetradecanoyl, n-C14:0)  (cytosol)
   Genes: Bacteroides_acidifaciens_JCM_10556__.RAST.CDS.3678

18. stearoyl-1-acylglycerol-3-phosphate O-acyltransferase (ACOAAGPAT180), EC 2.3.1.51
   1-octadecanoyl-sn-glycerol 3-phosphate + Stearoyl-CoA (n-C18:0CoA) => Coenzyme A + 1,2-dioctadecanoyl-sn-glycerol 3-phosphate  (cytosol)
   Genes: Bacteroides_acidifaciens_JCM_10556__.RAST.CDS.2403

19. CDP-diacylglycerol synthetase (n-C18:0) (DASYN180), EC 2.7.7.41
   CTP + proton + 1,2-dioctadecanoyl-sn-glycerol 3-phosphate => CDP-1,2-dioctadecanoylglycerol + Diphosphate  (cytosol)
   Genes: Bacteroides_acidifaciens_JCM_10556__.RAST.CDS.2936

20. Phosphatidylglycerol synthase (n-C18:0) (PGSA180), EC 2.7.8.5
   CDP-1,2-dioctadecanoylglycerol + Glycerol 3-phosphate => CMP + proton + Phosphatidylglycerophosphate (dioctadecanoyl, n-C18:0)  (cytosol)

21. phosphatidylglycerol phosphate phosphatase (n-C18:0) (PGPP180), EC 3.1.3.27
   Water + Phosphatidylglycerophosphate (dioctadecanoyl, n-C18:0) => Phosphatidylglycerol (dioctadecanoyl, n-C18:0) + hydrogenphosphate  (cytosol)

22. stearoyl-cardiolipin synthase (CLPNS180), EC 2.7.8.-
   2 Phosphatidylglycerol (dioctadecanoyl, n-C18:0) <=> cardiolipin (tetraoctadecanoyl, n-C18:0) + Glycerol  (cytosol)
   Genes: Bacteroides_acidifaciens_JCM_10556__.RAST.CDS.418 or Bacteroides_acidifaciens_JCM_10556__.RAST.CDS.4110

23. myristoyl-cardiolipin synthase (CLPNS140), EC 2.7.8.-
   2 Phosphatidylglycerol (ditetradecanoyl, n-C14:0) <=> cardiolipin (tetratetradecanoyl, n-C14:0) + Glycerol  (cytosol)
   Genes: Bacteroides_acidifaciens_JCM_10556__.RAST.CDS.418 or Bacteroides_acidifaciens_JCM_10556__.RAST.CDS.4110

24. palmitoyl-cardiolipin synthase (CLPNS160), EC 2.7.8.-
   2 Phosphatidylglycerol (dihexadecanoyl, n-C16:0) <=> cardiolipin (tetrahexadecanoyl, n-C16:0) + Glycerol  (cytosol)
   Genes: Bacteroides_acidifaciens_JCM_10556__.RAST.CDS.4110 or Bacteroides_acidifaciens_JCM_10556__.RAST.CDS.418

25. anteisopentadecanoyl-cardiolipin synthase (CLPNSAI15), EC 2.7.8.-
   2 Phosphatidylglycerol (12-methyl-tetradecanoyl, anteiso-C15) <=> cardiolipin (12-methyl-tetradecanoyl, anteiso-C15) + Glycerol  (cytosol)
   Genes: Bacteroides_acidifaciens_JCM_10556__.RAST.CDS.418 or Bacteroides_acidifaciens_JCM_10556__.RAST.CDS.4110

26. anteisoheptadecanoyl-cardiolipin synthase (CLPNSAI17), EC 2.7.8.-
   2 Phosphatidylglycerol (14-methyl-hexadecanoyl, anteiso-C17) <=> cardiolipin (14-methyl-hexadecanoyl, anteiso-C17) + Glycerol  (cytosol)
   Genes: Bacteroides_acidifaciens_JCM_10556__.RAST.CDS.4110 or Bacteroides_acidifaciens_JCM_10556__.RAST.CDS.418

27. isotetradecanoyl-cardiolipin synthase (CLPNSI14), EC 2.7.8.-
   2 Phosphatidylglycerol (12-methyltridecanoyl, iso-C14) <=> cardiolipin (12-methyl-tridecanoyl, iso-C14) + Glycerol  (cytosol)
   Genes: Bacteroides_acidifaciens_JCM_10556__.RAST.CDS.418 or Bacteroides_acidifaciens_JCM_10556__.RAST.CDS.4110

28. isopentadecanoyl-cardiolipin synthase (CLPNSI15), EC 2.7.8.-
   2 Phosphatidylglycerol (13-methyltetradecanoyl, iso-C15) <=> cardiolipin (13-methyl-tetradecanoyl, iso-C15) + Glycerol  (cytosol)
   Genes: Bacteroides_acidifaciens_JCM_10556__.RAST.CDS.418 or Bacteroides_acidifaciens_JCM_10556__.RAST.CDS.4110

29. isohexadecanoyl-cardiolipin synthase (CLPNSI16), EC 2.7.8.-
   2 Phosphatidylglycerol (14-methylpentadecanoyl, iso-C16) <=> cardiolipin (14-methyl-pentadecanoyl, iso-C16) + Glycerol  (cytosol)
   Genes: Bacteroides_acidifaciens_JCM_10556__.RAST.CDS.4110 or Bacteroides_acidifaciens_JCM_10556__.RAST.CDS.418

30. isoheptadecanoyl-cardiolipin synthase (CLPNSI17), EC 2.7.8.-
   2 Phosphatidylglycerol (15-methyl-hexadecanoyl, iso-C17) <=> cardiolipin (15-methyl-hexadecanoyl, iso-C17) + Glycerol  (cytosol)
   Genes: Bacteroides_acidifaciens_JCM_10556__.RAST.CDS.4110 or Bacteroides_acidifaciens_JCM_10556__.RAST.CDS.418

31. Phosphatidylserine syntase (n-C18:0) (PSSA180), EC 2.7.8.8
   CDP-1,2-dioctadecanoylglycerol + L-serine => CMP + proton + phosphatidylserine (dioctadecanoyl, n-C18:0)  (cytosol)
   Genes: Bacteroides_acidifaciens_JCM_10556__.RAST.CDS.3679

32. Phosphatidylserine decarboxylase (n-C18:0) (PSD180), EC 4.1.1.65
   proton + phosphatidylserine (dioctadecanoyl, n-C18:0) => Carbon dioxide + phosphatidylethanolamine (dioctadecanoyl, n-C18:0)  (cytosol)
   Genes: Bacteroides_acidifaciens_JCM_10556__.RAST.CDS.3678

33. palmitoyl-1-acylglycerol-3-phosphate O-acyltransferase (ACOAAGPAT160), EC 2.3.1.51
   1-hexadecanoyl-sn-glycerol 3-phosphate + Palmitoyl-CoA (n-C16:0CoA) => Coenzyme A + 1,2-dihexadecanoyl-sn-glycerol 3-phosphate  (cytosol)
   Genes: Bacteroides_acidifaciens_JCM_10556__.RAST.CDS.2403

34. CDP-diacylglycerol synthetase (n-C16:0) (DASYN160), EC 2.7.7.41
   CTP + proton + 1,2-dihexadecanoyl-sn-glycerol 3-phosphate => CDP-1,2-dihexadecanoylglycerol + Diphosphate  (cytosol)
   Genes: Bacteroides_acidifaciens_JCM_10556__.RAST.CDS.2936

35. Phosphatidylserine syntase (n-C16:0) (PSSA160), EC 2.7.8.8
   CDP-1,2-dihexadecanoylglycerol + L-serine => CMP + proton + phosphatidylserine (dihexadecanoyl, n-C16:0)  (cytosol)
   Genes: Bacteroides_acidifaciens_JCM_10556__.RAST.CDS.3679

36. Phosphatidylserine decarboxylase (n-C16:0) (PSD160), EC 4.1.1.65
   proton + phosphatidylserine (dihexadecanoyl, n-C16:0) => Carbon dioxide + phosphatidylethanolamine (dihexadecanoyl, n-C16:0)  (cytosol)
   Genes: Bacteroides_acidifaciens_JCM_10556__.RAST.CDS.3678

37. isotetradecanoyl-1-acylglycerol-3-phosphate O-acyltransferase (ACOAAGPATI14), EC 2.3.1.51
   1-isotetradecanoyl-sn-glycerol 3-phosphate (12-methyl-tridecanoyl, iso-C14) + fa1coa,Iso-C14:0 CoA Isotetradecanoyl-CoA => Coenzyme A + proton + 1,2-diisotetradecanoyl-sn-glycerol 3-phosphate (12-methyl-tridecanoyl, iso-C14)  (cytosol)
   Genes: Bacteroides_acidifaciens_JCM_10556__.RAST.CDS.2403

38. isotetradecanoyl-phosphatidate cytidylyltransferase (DASYNI14), EC 2.7.7.41
   CTP + proton + 1,2-diisotetradecanoyl-sn-glycerol 3-phosphate (12-methyl-tridecanoyl, iso-C14) => CDP-1,2-diisotetradecanoylglycerol (12-methyl-tridecanoyl, iso-C14) + Diphosphate  (cytosol)
   Genes: Bacteroides_acidifaciens_JCM_10556__.RAST.CDS.2936

39. isotetradecanoyl-CDPdiacylglycerol-serine O-phosphatidyltransferase (PSSAI14), EC 2.7.8.8
   CDP-1,2-diisotetradecanoylglycerol (12-methyl-tridecanoyl, iso-C14) + L-serine => CMP + proton + Phosphatidylserine (12-methyl-tridecanoyl, iso-C14)  (cytosol)
   Genes: Bacteroides_acidifaciens_JCM_10556__.RAST.CDS.3679

40. isotetradecanoyl-phosphatidylserine decarboxylase (PSDI14), EC 4.1.1.65
   proton + Phosphatidylserine (12-methyl-tridecanoyl, iso-C14) => Carbon dioxide + Phosphatidylethanolamine (12-methyl-tridecanoyl, iso-C14)  (cytosol)
   Genes: Bacteroides_acidifaciens_JCM_10556__.RAST.CDS.3678

41. isopentadecanoyl-1-acylglycerol-3-phosphate O-acyltransferase (ACOAAGPATI15), EC 2.3.1.51
   1-isopentadecanoyl-sn-glycerol 3-phosphate (13-methyl-tetradecanoyl, iso-C15) + fa3coa,Iso-C15:0 CoA Isopentadecanoyl-CoA => Coenzyme A + proton + 1,2-diisopentadecanoyl-sn-glycerol 3-phosphate (13-methyl-tetradecanoyl, iso-C15)  (cytosol)
   Genes: Bacteroides_acidifaciens_JCM_10556__.RAST.CDS.2403

42. isopentadecanoyl-phosphatidate cytidylyltransferase (DASYNI15), EC 2.7.7.41
   CTP + proton + 1,2-diisopentadecanoyl-sn-glycerol 3-phosphate (13-methyl-tetradecanoyl, iso-C15) => CDP-1,2-diisopentadecanoylglycerol (13-methyl-tetradecanoyl, iso-C15) + Diphosphate  (cytosol)
   Genes: Bacteroides_acidifaciens_JCM_10556__.RAST.CDS.2936

43. isopentadecanoyl-CDPdiacylglycerol-serine O-phosphatidyltransferase (PSSAI15), EC 2.7.8.8
   CDP-1,2-diisopentadecanoylglycerol (13-methyl-tetradecanoyl, iso-C15) + L-serine => CMP + proton + Phosphatidylserine (13-methyl-tetradecanoyl, iso-C15)  (cytosol)
   Genes: Bacteroides_acidifaciens_JCM_10556__.RAST.CDS.3679

44. isopentadecanoyl-phosphatidylserine decarboxylase (PSDI15), EC 4.1.1.65
   proton + Phosphatidylserine (13-methyl-tetradecanoyl, iso-C15) => Carbon dioxide + Phosphatidylethanolamine (13-methyl-tetradecanoyl, iso-C15)  (cytosol)
   Genes: Bacteroides_acidifaciens_JCM_10556__.RAST.CDS.3678

45. isoheptadecanoyl-1-acylglycerol-3-phosphate O-acyltransferase (ACOAAGPATI17), EC 2.3.1.51
   1-isoheptadecanoyl-sn-glycerol 3-phosphate (15-methyl-hexadecanoyl, iso-C17) + fa11coa, Iso-C17:0 CoA Isoheptadecanoyl-CoA => Coenzyme A + 1,2-diisoheptadecanoyl-sn-glycerol 3-phosphate (15-methyl-hexadecanoyl, iso-C17)  (cytosol)
   Genes: Bacteroides_acidifaciens_JCM_10556__.RAST.CDS.2403

46. isoheptadecanoyl-phosphatidate cytidylyltransferase (DASYNI17), EC 2.7.7.41
   CTP + proton + 1,2-diisoheptadecanoyl-sn-glycerol 3-phosphate (15-methyl-hexadecanoyl, iso-C17) => CDP-1,2-diisoheptadecanoylglycerol (15-methyl-hexadecanoyl, iso-C17) + Diphosphate  (cytosol)
   Genes: Bacteroides_acidifaciens_JCM_10556__.RAST.CDS.2936

47. isoheptadecanoyl-CDPdiacylglycerolsn-glycerol-3-phosphate 3-phosphatidyltransferase (PGSAI17), EC 2.7.8.5
   CDP-1,2-diisoheptadecanoylglycerol (15-methyl-hexadecanoyl, iso-C17) + Glycerol 3-phosphate => CMP + proton + Phosphatidylglycerophosphate (15-methyl-hexadecanoyl, iso-C17)  (cytosol)

48. isoheptadecanoyl-Phosphatidylglycerophosphate phosphohydrolase (PGPPI17), EC 3.1.3.27
   Water + Phosphatidylglycerophosphate (15-methyl-hexadecanoyl, iso-C17) => Phosphatidylglycerol (15-methyl-hexadecanoyl, iso-C17) + hydrogenphosphate  (cytosol)

49. isoheptadecanoyl-CDPdiacylglycerol-serine O-phosphatidyltransferase (PSSAI17), EC 2.7.8.8
   CDP-1,2-diisoheptadecanoylglycerol (15-methyl-hexadecanoyl, iso-C17) + L-serine => CMP + proton + Phosphatidylserine (15-methyl-hexadecanoyl, iso-C17)  (cytosol)
   Genes: Bacteroides_acidifaciens_JCM_10556__.RAST.CDS.3679

50. isoheptadecanoyl-phosphatidylserine decarboxylase (PSDI17), EC 4.1.1.65
   proton + Phosphatidylserine (15-methyl-hexadecanoyl, iso-C17) => Carbon dioxide + Phosphatidylethanolamine (15-methyl-hexadecanoyl, iso-C17)  (cytosol)
   Genes: Bacteroides_acidifaciens_JCM_10556__.RAST.CDS.3678

51. isoheptadecanoyl-glycerol-3-phosphate O-acyltransferase (G3PATI17), EC 2.3.1.15
   Glycerol 3-phosphate + fa11coa, Iso-C17:0 CoA Isoheptadecanoyl-CoA => 1-isoheptadecanoyl-sn-glycerol 3-phosphate (15-methyl-hexadecanoyl, iso-C17) + Coenzyme A  (cytosol)

52. isohexadecanoyl-1-acylglycerol-3-phosphate O-acyltransferase (ACOAAGPATI16), EC 2.3.1.51
   1-isohexadecanoyl-sn-glycerol 3-phosphate (14-methyl-pentadecanoyl, iso-C16) + fa6coa,Iso-C16:0 CoA Isohexadecanoyl-CoA => Coenzyme A + proton + 1,2-diisohexadecanoyl-sn-glycerol 3-phosphate (14-methyl-pentadecanoyl, iso-C16)  (cytosol)
   Genes: Bacteroides_acidifaciens_JCM_10556__.RAST.CDS.2403

53. isohexadecanoyl-phosphatidate cytidylyltransferase (DASYNI16), EC 2.7.7.41
   CTP + proton + 1,2-diisohexadecanoyl-sn-glycerol 3-phosphate (14-methyl-pentadecanoyl, iso-C16) => CDP-1,2-diisohexadecanoylglycerol (14-methyl-pentadecanoyl, iso-C16) + Diphosphate  (cytosol)
   Genes: Bacteroides_acidifaciens_JCM_10556__.RAST.CDS.2936

54. isohexadecanoyl-CDPdiacylglycerol-serine O-phosphatidyltransferase (PSSAI16), EC 2.7.8.8
   CDP-1,2-diisohexadecanoylglycerol (14-methyl-pentadecanoyl, iso-C16) + L-serine => CMP + proton + Phosphatidylserine (14-methyl-pentadecanoyl, iso-C16)  (cytosol)
   Genes: Bacteroides_acidifaciens_JCM_10556__.RAST.CDS.3679

55. isohexadecanoyl-phosphatidylserine decarboxylase (PSDI16), EC 4.1.1.65
   proton + Phosphatidylserine (14-methyl-pentadecanoyl, iso-C16) => Carbon dioxide + Phosphatidylethanolamine (14-methyl-pentadecanoyl, iso-C16)  (cytosol)
   Genes: Bacteroides_acidifaciens_JCM_10556__.RAST.CDS.3678

56. anteisopentadecanoyl-1-acylglycerol-3-phosphate O-acyltransferase (ACOAAGPATAI15), EC 2.3.1.51
   1-anteisopentadecanoyl-sn-glycerol 3-phosphate (12-methyl-tetradecanoyl, anteiso-C15) + fa4coa,Anteiso-C15:0 CoA Anteisopentadecanoyl-CoA => Coenzyme A + proton + 1,2-dianteisopentadecanoyl-sn-glycerol 3-phosphate (12-methyl-tetradecanoyl, anteiso-C15)  (cytosol)
   Genes: Bacteroides_acidifaciens_JCM_10556__.RAST.CDS.2403

57. anteisopentadecanoyl-phosphatidate cytidylyltransferase (DASYNAI15), EC 2.7.7.41
   CTP + proton + 1,2-dianteisopentadecanoyl-sn-glycerol 3-phosphate (12-methyl-tetradecanoyl, anteiso-C15) => CDP-1,2-dianteisopentadecanoylglycerol (12-methyl-tetradecanoyl, anteiso-C15) + Diphosphate  (cytosol)
   Genes: Bacteroides_acidifaciens_JCM_10556__.RAST.CDS.2936

58. anteisopentadecanoyl-CDPdiacylglycerol-serine O-phosphatidyltransferase (PSSAAI15), EC 2.7.8.8
   CDP-1,2-dianteisopentadecanoylglycerol (12-methyl-tetradecanoyl, anteiso-C15) + L-serine => CMP + proton + Phosphatidylserine (12-methyl-tetradecanoyl, anteiso-C15)  (cytosol)
   Genes: Bacteroides_acidifaciens_JCM_10556__.RAST.CDS.3679

59. anteisopentadecanoyl-phosphatidylserine decarboxylase (PSDAI15), EC 4.1.1.65
   proton + Phosphatidylserine (12-methyl-tetradecanoyl, anteiso-C15) => Carbon dioxide + Phosphatidylethanolamine (12-methyl-tetradecanoyl, anteiso-C15)  (cytosol)
   Genes: Bacteroides_acidifaciens_JCM_10556__.RAST.CDS.3678

60. anteisoheptadecanoyl-1-acylglycerol-3-phosphate O-acyltransferase (ACOAAGPATAI17), EC 2.3.1.51
   1-anteisoheptadecanoyl-sn-glycerol 3-phosphate (14-methyl-hexadecanoyl, anteiso-C17) + fa12coa,Anteiso-C17:0 CoA Anteisoheptadecanoyl-CoA => Coenzyme A + 1,2-dianteisoheptadecanoyl-sn-glycerol 3-phosphate (14-methyl-hexadecanoyl, anteiso-C17)  (cytosol)
   Genes: Bacteroides_acidifaciens_JCM_10556__.RAST.CDS.2403

61. anteisoheptadecanoyl-phosphatidate cytidylyltransferase (DASYNAI17), EC 2.7.7.41
   CTP + proton + 1,2-dianteisoheptadecanoyl-sn-glycerol 3-phosphate (14-methyl-hexadecanoyl, anteiso-C17) => CDP-1,2-dianteisoheptadecanoylglycerol (14-methyl-hexadecanoyl, anteiso-C17) + Diphosphate  (cytosol)
   Genes: Bacteroides_acidifaciens_JCM_10556__.RAST.CDS.2936

62. anteisoheptadecanoyl-CDPdiacylglycerolsn-glycerol-3-phosphate 3-phosphatidyltransferase (PGSAAI17), EC 2.7.8.5
   CDP-1,2-dianteisoheptadecanoylglycerol (14-methyl-hexadecanoyl, anteiso-C17) + Glycerol 3-phosphate => CMP + proton + Phosphatidylglycerophosphate (14-methyl-hexadecanoyl, anteiso-C17)  (cytosol)

63. anteisoheptadecanoyl-Phosphatidylglycerophosphate phosphohydrolase (PGPPAI17), EC 3.1.3.27
   Water + Phosphatidylglycerophosphate (14-methyl-hexadecanoyl, anteiso-C17) => Phosphatidylglycerol (14-methyl-hexadecanoyl, anteiso-C17) + hydrogenphosphate  (cytosol)

64. anteisoheptadecanoyl-CDPdiacylglycerol-serine O-phosphatidyltransferase (PSSAAI17), EC 2.7.8.8
   CDP-1,2-dianteisoheptadecanoylglycerol (14-methyl-hexadecanoyl, anteiso-C17) + L-serine => CMP + proton + Phosphatidylserine (14-methyl-hexadecanoyl, anteiso-C17)  (cytosol)
   Genes: Bacteroides_acidifaciens_JCM_10556__.RAST.CDS.3679

65. anteisoheptadecanoyl-phosphatidylserine decarboxylase (PSDAI17), EC 4.1.1.65
   proton + Phosphatidylserine (14-methyl-hexadecanoyl, anteiso-C17) => Carbon dioxide + Phosphatidylethanolamine (14-methyl-hexadecanoyl, anteiso-C17)  (cytosol)
   Genes: Bacteroides_acidifaciens_JCM_10556__.RAST.CDS.3678

66. anteisoheptadecanoyl-glycerol-3-phosphate O-acyltransferase (G3PATAI17), EC 2.3.1.15
   fa12coa,Anteiso-C17:0 CoA Anteisoheptadecanoyl-CoA + Glycerol 3-phosphate => 1-anteisoheptadecanoyl-sn-glycerol 3-phosphate (14-methyl-hexadecanoyl, anteiso-C17) + Coenzyme A  (cytosol)

67. CDP-diacylglycerol synthetase (n-C12:0) (DASYN120), EC 2.7.7.41
   CTP + proton + 1,2-didodecanoyl-sn-glycerol 3-phosphate => CDP-1,2-didodecanoylglycerol + Diphosphate  (cytosol)
   Genes: Bacteroides_acidifaciens_JCM_10556__.RAST.CDS.2936

68. Phosphatidylserine syntase (n-C12:0) (PSSA120), EC 2.7.8.8
   CDP-1,2-didodecanoylglycerol + L-serine => CMP + proton + phosphatidylserine (didodecanoyl, n-C12:0)  (cytosol)
   Genes: Bacteroides_acidifaciens_JCM_10556__.RAST.CDS.3679

69. Phosphatidylserine decarboxylase (n-C12:0) (PSD120), EC 4.1.1.65
   proton + phosphatidylserine (didodecanoyl, n-C12:0) => Carbon dioxide + phosphatidylethanolamine (didodecanoyl, n-C12:0)  (cytosol)
   Genes: Bacteroides_acidifaciens_JCM_10556__.RAST.CDS.3678

70. 1-tetradecanoyl-sn-glycerol 3-phosphate O-acyltransferase (n-C14:0) (AGPAT140), EC 2.3.1.51
   1-tetradecanoyl-sn-glycerol 3-phosphate + Myristoyl-ACP (n-C14:0ACP) => acyl carrier protein + 1,2-ditetradecanoyl-sn-glycerol 3-phosphate  (cytosol)
   Genes: Bacteroides_acidifaciens_JCM_10556__.RAST.CDS.2403

71. 1-tetradec-7-enoyl-sn-glycerol 3-phosphate O-acyltransferase (n-C14:1) (AGPAT141), EC 2.3.1.51
   1-tetradec-7-enoyl-sn-glycerol 3-phosphate + cis-tetradec-7-enoyl-[acyl-carrier protein] (n-C14:1) => acyl carrier protein + 1,2-ditetradec-7-enoyl-sn-glycerol 3-phosphate  (cytosol)
   Genes: Bacteroides_acidifaciens_JCM_10556__.RAST.CDS.2403

72. CDP-diacylglycerol synthetase (n-C14:1) (DASYN141), EC 2.7.7.41
   CTP + proton + 1,2-ditetradec-7-enoyl-sn-glycerol 3-phosphate => CDP-1,2-ditetradec-7-enoylglycerol + Diphosphate  (cytosol)
   Genes: Bacteroides_acidifaciens_JCM_10556__.RAST.CDS.2936

73. Phosphatidylserine syntase (n-C14:1) (PSSA141), EC 2.7.8.8
   CDP-1,2-ditetradec-7-enoylglycerol + L-serine => CMP + proton + phosphatidylserine (ditetradec-7-enoyl, n-C14:1)  (cytosol)
   Genes: Bacteroides_acidifaciens_JCM_10556__.RAST.CDS.3679

74. Phosphatidylserine decarboxylase (n-C14:1) (PSD141), EC 4.1.1.65
   proton + phosphatidylserine (ditetradec-7-enoyl, n-C14:1) => Carbon dioxide + phosphatidylethanolamine (ditetradec-7-enoyl, n-C14:1)  (cytosol)
   Genes: Bacteroides_acidifaciens_JCM_10556__.RAST.CDS.3678

75. 1-hexadecanoyl-sn-glycerol 3-phosphate O-acyltransferase (n-C16:0) (AGPAT160), EC 2.3.1.51
   1-hexadecanoyl-sn-glycerol 3-phosphate + Palmitoyl-ACP (n-C16:0ACP) => acyl carrier protein + 1,2-dihexadecanoyl-sn-glycerol 3-phosphate  (cytosol)
   Genes: Bacteroides_acidifaciens_JCM_10556__.RAST.CDS.2403

76. 1-hexadec-7-enoyl-sn-glycerol 3-phosphate O-acyltransferase (n-C16:1) (AGPAT161), EC 2.3.1.51
   1-hexadec-9-enoyl-sn-glycerol 3-phosphate + cis-hexadec-9-enoyl-[acyl-carrier protein] (n-C16:1) => acyl carrier protein + 1,2-dihexadec-9-enoyl-sn-glycerol 3-phosphate  (cytosol)
   Genes: Bacteroides_acidifaciens_JCM_10556__.RAST.CDS.2403

77. CDP-diacylglycerol synthetase (n-C16:1) (DASYN161), EC 2.7.7.41
   CTP + proton + 1,2-dihexadec-9-enoyl-sn-glycerol 3-phosphate => CDP-1,2-dihexadec-9-enoylglycerol + Diphosphate  (cytosol)
   Genes: Bacteroides_acidifaciens_JCM_10556__.RAST.CDS.2936

78. Phosphatidylserine syntase (n-C16:1) (PSSA161), EC 2.7.8.8
   CDP-1,2-dihexadec-9-enoylglycerol + L-serine => CMP + proton + phosphatidylserine (dihexadec-9-enoyl, n-C16:1)  (cytosol)
   Genes: Bacteroides_acidifaciens_JCM_10556__.RAST.CDS.3679

79. Phosphatidylserine decarboxylase (n-C16:1) (PSD161), EC 4.1.1.65
   proton + phosphatidylserine (dihexadec-9-enoyl, n-C16:1) => Carbon dioxide + phosphatidylethanolamine (dihexadec-9enoyl, n-C16:1)  (cytosol)
   Genes: Bacteroides_acidifaciens_JCM_10556__.RAST.CDS.3678

80. 1-octadec-7-enoyl-sn-glycerol 3-phosphate O-acyltransferase (n-C18:1) (AGPAT181), EC 2.3.1.51
   1-octadec-11-enoyl-sn-glycerol 3-phosphate + cis-octadec-11-enoyl-[acyl-carrier protein] (n-C18:1) => acyl carrier protein + 1,2-dioctadec-11-enoyl-sn-glycerol 3-phosphate  (cytosol)
   Genes: Bacteroides_acidifaciens_JCM_10556__.RAST.CDS.2403

81. CDP-diacylglycerol synthetase (n-C18:1) (DASYN181), EC 2.7.7.41
   CTP + proton + 1,2-dioctadec-11-enoyl-sn-glycerol 3-phosphate => CDP-1,2-dioctadec-11-enoylglycerol + Diphosphate  (cytosol)
   Genes: Bacteroides_acidifaciens_JCM_10556__.RAST.CDS.2936

82. Phosphatidylserine syntase (n-C18:1) (PSSA181), EC 2.7.8.8
   CDP-1,2-dioctadec-11-enoylglycerol + L-serine => CMP + proton + phosphatidylserine (dioctadec-11-enoyl, n-C18:1)  (cytosol)
   Genes: Bacteroides_acidifaciens_JCM_10556__.RAST.CDS.3679

83. Phosphatidylserine decarboxylase (n-C18:1) (PSD181), EC 4.1.1.65
   proton + phosphatidylserine (dioctadec-11-enoyl, n-C18:1) => Carbon dioxide + phosphatidylethanolamine (dioctadec-11-enoyl, n-C18:1)  (cytosol)
   Genes: Bacteroides_acidifaciens_JCM_10556__.RAST.CDS.3678

84. Glycerophosphodiester Phosphodiesterase (Glycerophosphocholine) (GPDDA1), EC 3.1.4.2, 3.1.4.46
   sn-Glycero-3-phosphocholine + Water => Choline + Glycerol 3-phosphate + proton  (cytosol)
   Genes: Bacteroides_acidifaciens_JCM_10556__.RAST.CDS.3769 or Bacteroides_acidifaciens_JCM_10556__.RAST.CDS.5346 or Bacteroides_acidifaciens_JCM_10556__.RAST.CDS.5336

85. glycerol-3-phosphate acyltransferase (C18:0) (G3PAT180), EC 2.3.1.15
   Glycerol 3-phosphate + Octadecanoyl-ACP (n-C18:0ACP) => 1-octadecanoyl-sn-glycerol 3-phosphate + acyl carrier protein  (cytosol)

86. 1-octadecanoyl-sn-glycerol 3-phosphate O-acyltransferase (n-C18:0) (AGPAT180), EC 2.3.1.51
   1-octadecanoyl-sn-glycerol 3-phosphate + Octadecanoyl-ACP (n-C18:0ACP) => acyl carrier protein + 1,2-dioctadecanoyl-sn-glycerol 3-phosphate  (cytosol)
   Genes: Bacteroides_acidifaciens_JCM_10556__.RAST.CDS.2403

87. Glycerol-3-Phosphate Dehydrogenase (NAD) (G3PD1), EC 1.1.1.94
   Glycerol 3-phosphate + Nicotinamide adenine dinucleotide <=> Dihydroxyacetone phosphate + proton + Nicotinamide adenine dinucleotide - reduced  (cytosol)
   Genes: Bacteroides_acidifaciens_JCM_10556__.RAST.CDS.1481

88. Alkaline Phosphatase (ALKP), EC 3.1.3.1
   Dihydroxyacetone phosphate + Water => glycerone + hydrogenphosphate  (cytosol)
   Genes: Bacteroides_acidifaciens_JCM_10556__.RAST.CDS.174 or Bacteroides_acidifaciens_JCM_10556__.RAST.CDS.3489 or Bacteroides_acidifaciens_JCM_10556__.RAST.CDS.4807 or Bacteroides_acidifaciens_JCM_10556__.RAST.CDS.3488 or Bacteroides_acidifaciens_JCM_10556__.RAST.CDS.3490

89. glycerol-3-phosphate dehydrogenase (NADP) (G3PD2), EC 1.1.1.94
   Glycerol 3-phosphate + Nicotinamide adenine dinucleotide phosphate => Dihydroxyacetone phosphate + proton + Nicotinamide adenine dinucleotide phosphate - reduced  (cytosol)
   Genes: Bacteroides_acidifaciens_JCM_10556__.RAST.CDS.1481

90. Glycerophosphodiester phosphodiesterase (Glycerophosphoethanolamine) (GPDDA2), EC 3.1.4.46
   sn-Glycero-3-phosphoethanolamine + Water => Ethanolamine + Glycerol 3-phosphate + proton  (cytosol)
   Genes: Bacteroides_acidifaciens_JCM_10556__.RAST.CDS.5336 or Bacteroides_acidifaciens_JCM_10556__.RAST.CDS.5346 or Bacteroides_acidifaciens_JCM_10556__.RAST.CDS.3769

91. Glycerophosphodiester phosphodiesterase (Glycerophosphoglycerol) (GPDDA4), EC 3.1.4.46
   Glycerophosphoglycerol + Water => Glycerol 3-phosphate + Glycerol + proton  (cytosol)
   Genes: Bacteroides_acidifaciens_JCM_10556__.RAST.CDS.3769 or Bacteroides_acidifaciens_JCM_10556__.RAST.CDS.5346 or Bacteroides_acidifaciens_JCM_10556__.RAST.CDS.5336